biotin biosynthesis I in Prevotella corporis
Subsystem of 28128.0 (lanl/friendlyNets), a genome-scale metabolic model of Prevotella corporis. It holds 9 reactions and 4 genes.
The model file names no subsystems; reactions are grouped by the subsystem or pathway that their identifiers have in BiGG, VMH, KEGG or MetaCyc, so a group may be only a fragment of its pathway.

- S-Adenosyl-L-methionine + Malonyl-acyl-carrierprotein- → S-Adenosyl-homocysteine + Malonyl-acp-methyl-ester in the cytosol. rxn41452_c0 (EC 2.1.1.197), no gene assigned.
- Malonyl-acp-methyl-ester + Malonyl-acyl-carrierprotein- ⇌ CO2 + ACP + 3-Ketoglutaryl-ACP-methyl-ester in the cytosol. 3-oxo-glutaryl-[acp] methyl ester synthase, encoded by WP_060941397.1.
- 3-Ketoglutaryl-ACP-methyl-ester + NADPH + H+ ⇌ 3-Hydroxyglutaryl-ACP-methyl-ester + NADP in the cytosol. 3-oxo-glutaryl-[acp] methyl ester reductase (EC 1.1.1.100), encoded by WP_060940121.1.
- 3-Hydroxyglutaryl-ACP-methyl-ester → H2O + Enoylglutaryl-ACP-methyl-esters in the cytosol. RXN-11477 (EC 4.2.1.59), encoded by WP_060940103.1.
- Enoylglutaryl-ACP-methyl-esters + NADPH + H+ ⇌ Glutaryl-ACP-methyl-esters + NADP in the cytosol. RXN-11478 (EC 1.3.1.10), encoded by WP_025876005.1.
- Malonyl-acyl-carrierprotein- + Glutaryl-ACP-methyl-esters → CO2 + ACP + 3-Ketopimeloyl-ACP-methyl-esters in the cytosol. RXN-11479 (EC 2.3.1.41), no gene assigned.
- 3-Ketopimeloyl-ACP-methyl-esters + NADPH + H+ ⇌ NADP + 3-hydroxypimeloyl-ACP-methyl-esters in the cytosol. 3-oxo-pimeloyl-[acp] methyl ester reductase (EC 1.1.1.100), encoded by WP_060940121.1.
- 3-hydroxypimeloyl-ACP-methyl-esters → H2O + Enoylpimeloyl-ACP-methyl-esters in the cytosol. RXN-11481 (EC 4.2.1.59), encoded by WP_060940103.1.
- Enoylpimeloyl-ACP-methyl-esters + NADPH + H+ ⇌ O-[S-(6-methoxycarbonylhexanoyl)pantetheine-4'-phosphoryl]-L-serine(1-) residue + NADP in the cytosol. RXN-11482 (EC 1.3.1.10), encoded by WP_025876005.1.